One subsystem of metaCycRxns (SysBioChalmers/RAVEN), a genome-scale metabolic model of an organism or community that the file does not name: 3 reactions.

1. R282-RXN, EC 1.3.8.11
   Cyclohexane-1-carboxyl-CoA + ETF-Oxidized + H+ ⇌ Cyclohex-1-ene-1-carboxyl-CoA + ETF-Reduced

2. R265-RXN, EC 1.3.8.10
   Cyclohex-1-ene-1-carboxyl-CoA + ETF-Oxidized + H+ ⇌ Cyclohexa-1,5-dienecarbonyl-CoA + ETF-Reduced

3. RXN-15010
   Cyclohexane-1-carboxyl-CoA + H2O → CoA + Hexahydrobenzoic acid + H+

Subsystem: benzoate fermentation (to acetate and cyclohexane carboxylate)